One subsystem of Lactobacillus saniviri JCM 17471 = DSM 24301 (Tjmoutinho/Lactobacillus), a genome-scale metabolic model of Lacticaseibacillus saniviri JCM 17471 = DSM 24301: 4 reactions and 7 genes.
The model file names no subsystems; reactions are grouped by the subsystem or pathway that their identifiers have in BiGG, VMH, KEGG or MetaCyc, so a group may be only a fragment of its pathway.

reaction | equation | compartment | EC | gene rule | PMID
glycerol:NAD+ 2-oxidoreductase | NAD + Glycerol <-> NADH + H+ + Glycerone | cytosol | 1.1.1.6 | (1293598_._3_._peg_._2402 or 1293598_._3_._peg_._595) or (1293598_._3_._peg_._2402 or 1293598_._3_._peg_._595) | -
ATP:glycerol 3-phosphotransferase | ATP + Glycerol <-> ADP + H+ + Glycerol-3-phosphate | cytosol | 2.7.1.30 | 1293598_._3_._peg_._1689 | -
Glycerol:NAD+ oxidoreductase | NAD + Glycerol <-> NADH + H+ + D-Glyceraldehyde | cytosol | 1.1.1.-, 1.1.1.1, 1.1.1.21 | 1293598_._3_._peg_._940 or 1293598_._3_._peg_._941 | -
propane-1,3-diol:NAD+ 1-oxidoreductase | NAD + 1,3-Propanediol <-> NADH + H+ + 3-Hydroxypropanal | cytosol | 1.1.1.202 | (1293598_._3_._peg_._589 or 1293598_._3_._peg_._590) or (1293598_._3_._peg_._589 or 1293598_._3_._peg_._590) | -

Genes: 1293598_._3_._peg_._2402, 1293598_._3_._peg_._595, 1293598_._3_._peg_._1689, 1293598_._3_._peg_._940, 1293598_._3_._peg_._941, 1293598_._3_._peg_._589, 1293598_._3_._peg_._590

Subsystem: Glycerolipid metabolism